One subsystem of AGORA2 Lactobacillus paracasei subsp paracasei Lpp49, a genome-scale metabolic model of Lactobacillus paracasei subsp paracasei Lpp49, version 2.01: 8 reactions and 12 genes.
Reactions are grouped by the subsystem they have in other AGORA2 strains.

1. ATP:2-deoxy-5-hydroxymethylcytidine-5-diphosphate phosphotransferase
   2-Deoxy-5-hydroxymethylcytidine-5-diphosphate + ATP ⇌ 2-Deoxy-5-hydroxymethylcytidine-5-triphosphate + ADP  (cytoplasm)
   Genes: WP_003563911.1

2. dCMP deaminase irreversible
   dCMP + Water + proton → dUMP + Ammonium  (cytoplasm)
   Genes: LPP49_RS02000

3. dCTP aminohydrolase (dUMP-forming)
   dCTP + 2 Water → dUMP + Ammonium + Diphosphate  (cytoplasm)
   Genes: LPP49_RS05310 or WP_003570376.1

4. Deoxycytidine Deaminase, EC 3.5.4.5
   Deoxycytidine + Water + proton → Deoxyuridine + Ammonium  (cytoplasm)
   Genes: WP_003570376.1 or LPP49_RS05310 or LPP49_RS09060

5. DUTP Diphosphatase, EC 3.6.1.-, 3.6.1.23, 3.6.1.9
   dUTP + Water → dUMP + proton + Diphosphate  (cytoplasm)
   Genes: LPP49_RS09510 or WP_014566471.1 or LPP49_RS12500

6. Cytidine Deaminase, EC 3.5.4.5
   Cytidine + Water + proton → Ammonium + Uridine  (cytoplasm)
   Genes: LPP49_RS05310 or WP_003570376.1 or LPP49_RS09060

7. Pyrimidine-Nucleoside Phosphorylase (Uracil), EC 2.4.2.2, 2.4.2.3
   hydrogenphosphate + Uridine ⇌ alpha-D-Ribose 1-phosphate + uracil  (cytoplasm)
   Genes: LPP49_RS11900 or WP_016382505.1 or WP_016382570.1 or LPP49_RS09420

8. pyrimidine nucleoside phosphorylase cytosine, EC 2.4.2.2
   cytosine + alpha-D-Ribose 1-phosphate ⇌ Cytidine + hydrogenphosphate  (cytoplasm)
   Genes: LPP49_RS11900 or WP_016382505.1

Genes: WP_003563911.1, LPP49_RS05310, WP_003570376.1, LPP49_RS09060, LPP49_RS02000, LPP49_RS09510, WP_014566471.1, LPP49_RS12500, LPP49_RS11900, WP_016382505.1, WP_016382570.1, LPP49_RS09420

Subsystem: Pyrimidine catabolism